Pathway: Selenocompound metabolism - Arthrobacter sp. MN05-02
KEGG pathway artm00450
Organism: Arthrobacter sp. MN05-02 (Prokaryotes > Bacteria > Actinomycetota > Arthrobacter)
Genes are placed on KEGG's reference pathway by orthology. The organism may not use every step.
Only part of this genome's gene assignments is listed here.
Class: Metabolism > Metabolism of other amino acids

[Reactions]
  L-Selenomethionine => Selenomethionyl-tRNA(Met). ATP + L-Selenomethionine + tRNA(Met) <=> AMP + Diphosphate + Selenomethionyl-tRNA(Met) (R04773, EC 6.1.1.10). Catalysed by methionyl-tRNA synthetase: metG (MN0502_20170).
